One subsystem of 1648923.37 (emmamglass/ProbioticsAndWomensHealth), a genome-scale metabolic model of Bacillus paralicheniformis: 15 reactions and 15 genes.
The model file names no subsystems; reactions are grouped by the subsystem or pathway that their identifiers have in BiGG, VMH, KEGG or MetaCyc, so a group may be only a fragment of its pathway.
Gene identifiers with a prefix, such as blh:BaLi_c27170, appear to be sequence matches in KEGG and can belong to other species.

- 5-Formyltetrahydrofolate + H+ => H2O + 5-10-Methenyltetrahydrofolate in the cytosol. RXN-6321 (EC 2.1.2.10), encoded by blh:BaLi_c27170.
- 10-Formyltetrahydrofolate + H+ <=> 5-10-Methenyltetrahydrofolate + H2O in the cytosol. Methenyltetrahydrofolate Cyclohydrolase (EC 3.5.4.9), encoded by blh:BaLi_c26880.
- NADPH + 5-10-Methenyltetrahydrofolate <=> 5-10-Methylenetetrahydrofolate + NADP in the cytosol. Methylenetetrahydrofolate Dehydrogenase (Nadp+) (EC 1.5.1.5), encoded by blh:BaLi_c26880.
- NADH + H+ + 5-10-Methylenetetrahydrofolate <=> 5-Methyltetrahydrofolate + NAD in the cytosol. 5-Methyltetrahydrofolate:Nad+ Oxidoreductase (EC 1.5.1.20), encoded by bbar:RHAL1_02630 or sags:SaSA20_1663.
- NADPH + H+ + 5-10-Methylenetetrahydrofolate <=> NADP + 5-Methyltetrahydrofolate in the cytosol. 5,10-methylenetetrahydrofolate reductase (FADH)-(NADP) (EC 1.5.1.20), encoded by bbar:RHAL1_02630 or sags:SaSA20_1663.
- N-Formyl-GAR + 2 H+ + Tetrahydrofolate <=> GAR + H2O + 5-10-Methenyltetrahydrofolate in the cytosol. N2-Formyl-N1-(5-phospho-D-ribosyl)glycinamide formyltransferase (EC 2.1.2.2), encoded by blh:BaLi_c07920.
- ATP + 5-Formyltetrahydrofolate => ADP + Phosphate + 5-10-Methenyltetrahydrofolate in the cytosol. 5-Formyltetrahydrofolate Cyclo-Ligase (EC 6.3.3.2), encoded by lpil:LIP_0154 or rum:CK1_06990 or blh:BaLi_c27470.
- L-Methionyl-tRNA + 10-Formyltetrahydrofolate <=> Tetrahydrofolate + N-Formylmethionyl-tRNA + H+ in the cytosol. 10-Formyltetrahydrofolate:L-methionyl-tRNA N-formyltransferase (EC 2.1.2.9), encoded by eat:EAT1b_2867 or exm:U719_10860 or srg:XF24_00311 or blh:BaLi_c18270.
- Folate + 2 NADPH + 2 H+ <=> 2 NADP + Tetrahydrofolate in the cytosol. 5,6,7,8-Tetrahydrofolate:Nadp+ Oxidoreductase (EC 1.5.1.3), encoded by blh:BaLi_c24060.
- NADP + Tetrahydrofolate <=> NADPH + H+ + Dihydrofolate in the cytosol. 5,6,7,8-tetrahydrofolate:NADP+ oxidoreductase (EC 1.5.1.3), encoded by blh:BaLi_c24060.
- NAD + Dihydrofolate <=> NADH + H+ + Folate in the cytosol. Dihydrofolate:NAD+ oxidoreductase (EC 1.5.1.3), encoded by blh:BaLi_c24060.
- 2 NAD + Tetrahydrofolate <=> 2 NADH + 2 H+ + Folate in the cytosol. 5,6,7,8-Tetrahydrofolate:NAD+ oxidoreductase (EC 1.5.1.3), encoded by blh:BaLi_c24060.
- NADP + Dihydrofolate <=> NADPH + H+ + Folate in the cytosol. Dihydrofolate:NADP+ oxidoreductase (EC 1.5.1.3), encoded by blh:BaLi_c24060.
- NADH + H+ + Dihydrofolate <=> NAD + Tetrahydrofolate in the cytosol. 5,6,7,8-Tetrahydrofolate:NAD+ oxidoreductase (EC 1.5.1.3), encoded by blh:BaLi_c24060.
- ATP + Formate + Tetrahydrofolate <=> ADP + Phosphate + 10-Formyltetrahydrofolate in the cytosol. Formate--Tetrahydrofolate Ligase (EC 6.3.4.3), encoded by blh:BaLi_c24160 or asac:ATHSA_0965.

Genes: blh:BaLi_c26880, eat:EAT1b_2867, exm:U719_10860, srg:XF24_00311, blh:BaLi_c18270, blh:BaLi_c07920, bbar:RHAL1_02630, sags:SaSA20_1663, blh:BaLi_c27170, blh:BaLi_c24060, lpil:LIP_0154, rum:CK1_06990, blh:BaLi_c27470, blh:BaLi_c24160, asac:ATHSA_0965

Subsystem: One carbon pool by folate